# Cardiolipin Biosynthesis CL(14:0/22:5(7Z,10Z,13Z,16Z,19Z)/18:2(9Z,12Z)/18:2(9Z,12Z)) (SMP0221211)

Organism: Homo sapiens
Category: Metabolite Pathway / Metabolic

## Summary
Cardiolipin (CL) is an important component of the inner mitochondrial membrane where it constitutes about 20% of the total lipid composition. It is essential for the optimal function of numerous enzymes that are involved in mitochondrial energy metabolism (Wikipedia). Cardiolipin biosynthesis occurs mainly in the mitochondria, but there also exists an alternative synthesis route for CDP-diacylglycerol that takes place in the endoplasmic reticulum. This second route may supplement this pathway. All membrane-localized enzymes are coloured dark green in the image. First, dihydroxyacetone phosphate (or glycerone phosphate) from glycolysis is used by the cytosolic enzyme glycerol-3-phosphate dehydrogenase [NAD(+)] to synthesize sn-glycerol 3-phosphate. Second, the mitochondrial outer membrane enzyme glycerol-3-phosphate acyltransferase esterifies an acyl-group to the sn-1 position of sn-glycerol 3-phosphate to form 1-acyl-sn-glycerol 3-phosphate (lysophosphatidic acid or LPA). Third, the enzyme 1-acyl-sn-glycerol-3-phosphate acyltransferase converts LPA into phosphatidic acid (PA or 1,2-diacyl-sn-glycerol 3-phosphate) by esterifying an acyl-group to the sn-2 position of the glycerol backbone. PA is then transferred to the inner mitochondrial membrane to continue cardiolipin synthesis. Fourth, magnesium-dependent phosphatidate cytidylyltransferase catalyzes the conversion of PA into CDP-diacylglycerol. Fifth, CDP-diacylglycerol--glycerol-3-phosphate 3-phosphatidyltransferase synthesizes phosphatidylglycerophosphate (PGP). Sixth, phosphatidylglycerophosphatase and protein-tyrosine phosphatase dephosphorylates PGP to form phosphatidylglycerol (PG). Last, cardiolipin synthase catalyzes the synthesis of cardiolipin by transferring a phosphatidyl group from a second CDP-diacylglycerol to PG. It requires a divalent metal cation cofactor.

## Reactions among these elements
1. Dihydroxyacetone phosphate + NADH => Glycerol 3-phosphate + NAD; catalysed by Glycerol-3-phosphate dehydrogenase [NAD(+)], cytoplasmic (GPD1)
2. CDP-DG(14:0/18:1(9Z)) + Glycerol 3-phosphate => PGP(14:0/18:1(9Z)) + Cytidine monophosphate; catalysed by CDP-diacylglycerol--glycerol-3-phosphate 3-phosphatidyltransferase, mitochondrial
3. Tetradecanoyl-CoA  + Glycerol 3-phosphate => Coenzyme A + LysoPA(14:0/0:0); catalysed by Glycerol-3-phosphate acyltransferase (GPAM), glycerol-3-phosphate acyltransferase
4. LysoPA(14:0/0:0) + Oleoyl-CoA => Coenzyme A + PA(14:0/18:1(9Z)); catalysed by 1-Acyl-sn-glycerol-3-phosphate acyltransferase epsilon

## Proteins
Glycerol-3-phosphate dehydrogenase [NAD(+)], cytoplasmic (GPD1, P21695); 1-Acyl-sn-glycerol-3-phosphate acyltransferase epsilon (AGPAT5, Q9NUQ2); Phosphatidate cytidylyltransferase 2 (CDS2, O95674); CDP-diacylglycerol--glycerol-3-phosphate 3-phosphatidyltransferase, mitochondrial (PGS1, Q32NB8); Phosphatidylglycerophosphatase and protein-tyrosine phosphatase 1 (PTPMT1, Q8WUK0); Cardiolipin synthase (CRLS1, Q9UJA2); Glycerol-3-phosphate acyltransferase

## Genes in the diagram
GPAM

## Metabolites
CDP-DG(14:0/18:1(9Z)); Coenzyme A; Cytidine monophosphate; Cytidine triphosphate; Dihydroxyacetone phosphate; Glycerol 3-phosphate; Hydrogen Ion; LysoPA(14:0/0:0); NAD; NADH; Oleoyl-CoA; PA(14:0/18:1(9Z)); PG(16:0/16:0); PGP(14:0/18:1(9Z)); Phosphate; Pyrophosphate; Tetradecanoyl-CoA ; Water

## References
PMID 16678169, PMID 21173190, PMID 22409430, PMID 18238778, PMID 24549054, PMID 7772607, PMID 14702039, PMID 17974005